# Biosynthesis of cofactors - Nonlabens tegetincola
KEGG pathway nsd01240
Organism: Nonlabens tegetincola (Prokaryotes > Bacteria > Bacteroidota > Nonlabens)
Derived from the reference map by orthology, which does not show that the pathway is active here.
Only part of this genome's gene assignments is listed here.
Class: Pathway map

[Menaquinone biosynthesis, chorismate (+ polyprenyl-PP) => menaquinol (module M00116, partly present)]
1) Chorismate <=> Isochorismate. Reaction R01717.
2) Isochorismate => 2-Succinyl-5-enolpyruvyl-6-hydroxy-3-cyclohexene-1-carboxylate. Isochorismate + 2-Oxoglutarate <=> 2-Succinyl-5-enolpyruvyl-6-hydroxy-3-cyclohexene-1-carboxylate + CO2 (R08165, EC 2.2.1.9). Catalysed by 2-succinyl-5-enolpyruvyl-6-hydroxy-3-cyclohexene-1-carboxylate synthase: BST91_06410.
3) 2-Succinyl-5-enolpyruvyl-6-hydroxy-3-cyclohexene-1-carboxylate => (1R,6R)-6-Hydroxy-2-succinylcyclohexa-2,4-diene-1-carboxylate. Reaction R08166.
4) (1R,6R)-6-Hydroxy-2-succinylcyclohexa-2,4-diene-1-carboxylate => 2-Succinylbenzoate. 2-Succinylbenzoate + H2O <=> (1R,6R)-6-Hydroxy-2-succinylcyclohexa-2,4-diene-1-carboxylate (R04031, EC 4.2.1.113). Catalysed by o-succinylbenzoate synthase: BST91_02255.
5) 2-Succinylbenzoate => 2-Succinylbenzoyl-CoA. ATP + 2-Succinylbenzoate + CoA <=> AMP + Diphosphate + 2-Succinylbenzoyl-CoA (R04030, EC 6.2.1.26). Catalysed by o-succinylbenzoate---CoA ligase: BST91_02265.
6) 2-Succinylbenzoyl-CoA => 1,4-Dihydroxy-2-naphthoyl-CoA. 2-Succinylbenzoyl-CoA <=> 1,4-Dihydroxy-2-naphthoyl-CoA + H2O (R07263, EC 4.1.3.36). Catalysed by naphthoate synthase: BST91_06380.
7) 1,4-Dihydroxy-2-naphthoyl-CoA => 1,4-Dihydroxy-2-naphthoate. 1,4-Dihydroxy-2-naphthoyl-CoA + H2O <=> 1,4-Dihydroxy-2-naphthoate + CoA (R07262, EC 3.1.2.28). Catalysed by 1,4-dihydroxy-2-naphthoyl-CoA hydrolase: BST91_06420.
8) 1,4-Dihydroxy-2-naphthoate + all-trans-Polyprenyl diphosphate => Demethylmenaquinol. all-trans-Polyprenyl diphosphate + 1,4-Dihydroxy-2-naphthoate <=> Demethylmenaquinol + Diphosphate + CO2 (R10757, EC 2.5.1.74). Catalysed by 1,4-dihydroxy-2-naphthoate polyprenyltransferase: BST91_04130.
9) Demethylmenaquinol => Menaquinol. Demethylmenaquinol + S-Adenosyl-L-methionine <=> Menaquinol + S-Adenosyl-L-homocysteine (R09736, EC 2.1.1.163). Catalysed by demethylmenaquinone methyltransferase / 2-methoxy-6-polyprenyl-1,4-benzoquinol methylase: BST91_00595.

[Pantothenate biosynthesis, valine/L-aspartate => pantothenate (module M00119, partly present)]
1) L-Valine <=> 3-Methyl-2-oxobutanoic acid. L-Valine + 2-Oxoglutarate <=> 3-Methyl-2-oxobutanoic acid + L-Glutamate (R01214, EC 2.6.1.42). Catalysed by branched-chain amino acid aminotransferase: BST91_04255, BST91_05060.
2) 3-Methyl-2-oxobutanoic acid => 2-Dehydropantoate. Reaction R01226.
3) 2-Dehydropantoate => (R)-Pantoate. Reaction R02472.
4) New starting compound: L-Aspartate => beta-Alanine. L-Aspartate <=> beta-Alanine + CO2 (R00489, EC 4.1.1.11). Catalysed by aspartate 1-decarboxylase: BST91_11905; tyrosine decarboxylase / aspartate 1-decarboxylase: BST91_07530.
5) (R)-Pantoate + beta-Alanine => Pantothenate. ATP + (R)-Pantoate + beta-Alanine <=> AMP + Diphosphate + Pantothenate (R02473, EC 6.3.2.1). Catalysed by pantoate--beta-alanine ligase: BST91_11900.

[Further reactions]
* Coproporphyrinogen III => Protoporphyrinogen IX. Coproporphyrinogen III + 2 S-Adenosyl-L-methionine <=> Protoporphyrinogen IX + 2 CO2 + 2 L-Methionine + 2 5'-Deoxyadenosine (R06895, EC 1.3.98.3). Catalysed by oxygen-independent coproporphyrinogen III oxidase: BST91_07390.
* Malonyl-[acp] methyl ester => 3-Ketoglutaryl-[acp] methyl ester. Malonyl-[acp] methyl ester + Malonyl-[acyl-carrier protein] <=> 3-Ketoglutaryl-[acp] methyl ester + CO2 + Acyl-carrier protein (R10115, EC 2.3.1.179). Catalysed by 3-oxoacyl-[acyl-carrier-protein] synthase II: BST91_12070.
* Enoylglutaryl-[acp] methyl ester => Glutaryl-[acp] methyl ester. Enoylglutaryl-[acp] methyl ester + NADPH + H+ <=> Glutaryl-[acp] methyl ester + NADP+ (R10118, EC 1.3.1.10). Catalysed by enoyl-[acyl-carrier protein] reductase I: BST91_06965.
* Glutaryl-[acp] methyl ester => 3-Ketopimeloyl-[acp] methyl ester. Glutaryl-[acp] methyl ester + Malonyl-[acyl-carrier protein] <=> 3-Ketopimeloyl-[acp] methyl ester + CO2 + Acyl-carrier protein (R10119, EC 2.3.1.179). Catalysed by 3-oxoacyl-[acyl-carrier-protein] synthase II: BST91_12070.
* Enoylpimeloyl-[acp] methyl ester => Pimeloyl-[acyl-carrier protein] methyl ester. Enoylpimeloyl-[acp] methyl ester + NADPH + H+ <=> Pimeloyl-[acyl-carrier protein] methyl ester + NADP+ (R10122, EC 1.3.1.10). Catalysed by enoyl-[acyl-carrier protein] reductase I: BST91_06965.
* 2,5-Diamino-6-(5-phospho-D-ribosylamino)pyrimidin-4(3H)-one => 5-Amino-6-(5'-phosphoribosylamino)uracil. 2,5-Diamino-6-(5-phospho-D-ribosylamino)pyrimidin-4(3H)-one + H2O <=> 5-Amino-6-(5'-phosphoribosylamino)uracil + Ammonia (R03459, EC 3.5.4.26). Catalysed by diaminohydroxyphosphoribosylaminopyrimidine deaminase / 5-amino-6-(5-phosphoribosylamino)uracil reductase: BST91_02310.
* 5-Amino-6-(5'-phosphoribosylamino)uracil => 5-Amino-6-(5'-phospho-D-ribitylamino)uracil. 5-Amino-6-(5'-phospho-D-ribitylamino)uracil + NADP+ <=> 5-Amino-6-(5'-phosphoribosylamino)uracil + NADPH + H+ (R03458, EC 1.1.1.193). Catalysed by diaminohydroxyphosphoribosylaminopyrimidine deaminase / 5-amino-6-(5-phosphoribosylamino)uracil reductase: BST91_02310.
* Riboflavin => FMN. ATP + Riboflavin <=> ADP + FMN (R00549, EC 2.7.1.26). Catalysed by riboflavin kinase / FMN adenylyltransferase: BST91_00120.
* FMN => FAD. ATP + FMN <=> Diphosphate + FAD (R00161, EC 2.7.7.2). Catalysed by riboflavin kinase / FMN adenylyltransferase: BST91_00120.
* 2-Methoxy-6-all-trans-polyprenyl-1,4-benzoquinol => 5-Methoxy-2-methyl-3-(all-trans-polyprenyl)benzene-1,4-diol. S-Adenosyl-L-methionine + 2-Methoxy-6-all-trans-polyprenyl-1,4-benzoquinol <=> S-Adenosyl-L-homocysteine + 5-Methoxy-2-methyl-3-(all-trans-polyprenyl)benzene-1,4-diol (R09737, EC 2.1.1.201). Catalysed by demethylmenaquinone methyltransferase / 2-methoxy-6-polyprenyl-1,4-benzoquinol methylase: BST91_00595.
* L-Tryptophan => L-Formylkynurenine. L-Tryptophan + Oxygen <=> L-Formylkynurenine (R00678, EC 1.13.11.11). Catalysed by tryptophan 2,3-dioxygenase: BST91_12845.
* 7,8-Dihydroneopterin => 6-(Hydroxymethyl)-7,8-dihydropterin. 7,8-Dihydroneopterin <=> Glycolaldehyde + 6-(Hydroxymethyl)-7,8-dihydropterin (R03504, EC 4.1.2.25). Catalysed by 7,8-dihydroneopterin aldolase/epimerase/oxygenase: BST91_11295.
* D-Glucuronate => L-Gulonate. L-Gulonate + NADP+ <=> D-Glucuronate + NADPH + H+ (R01481, EC 1.1.1.2). Catalysed by alcohol dehydrogenase (NADP+): BST91_08540.
* D-4'-Phosphopantothenate => (R)-4'-Phosphopantothenoyl-L-cysteine. CTP + D-4'-Phosphopantothenate + L-Cysteine <=> CMP + Diphosphate + (R)-4'-Phosphopantothenoyl-L-cysteine (R04231, EC 6.3.2.5). Catalysed by phosphopantothenoylcysteine decarboxylase / phosphopantothenate---cysteine ligase: BST91_06980.
* (R)-4'-Phosphopantothenoyl-L-cysteine => Pantetheine 4'-phosphate. (R)-4'-Phosphopantothenoyl-L-cysteine <=> Pantetheine 4'-phosphate + CO2 (R03269, EC 4.1.1.36). Catalysed by phosphopantothenoylcysteine decarboxylase / phosphopantothenate---cysteine ligase: BST91_06980.
* N-Carbamoyl-L-aspartate => (S)-Dihydroorotate. (S)-Dihydroorotate + H2O <=> N-Carbamoyl-L-aspartate (R01993, EC 3.5.2.3). Catalysed by dihydroorotase: BST91_12700.
* Dethiobiotin => Biotin. Dethiobiotin + Sulfur donor + 2 S-Adenosyl-L-methionine + 2 e- + 2 H+ <=> Biotin + 2 L-Methionine + 2 5'-Deoxyadenosine (R01078, EC 2.8.1.6). Catalysed by biotin synthase: BST91_11645.
* L-Tyrosine => Tyramine. L-Tyrosine <=> Tyramine + CO2 (R00736, EC 4.1.1.25). Catalysed by tyrosine decarboxylase / aspartate 1-decarboxylase: BST91_07530.
* 3-Aminopropanal => beta-Alanine. 3-Aminopropanal + NAD+ + H2O <=> beta-Alanine + NADH + H+ (R00904, EC 1.2.1.3). Catalysed by aldehyde dehydrogenase (NAD+): BST91_01100, BST91_05415.
* UTP => CTP. ATP + UTP + Ammonia <=> ADP + Orthophosphate + CTP (R00571, EC 6.3.4.2). Catalysed by CTP synthase: BST91_02600.
* UTP => CTP. ATP + UTP + L-Glutamine + H2O <=> ADP + Orthophosphate + CTP + L-Glutamate (R00573, EC 6.3.4.2). Catalysed by CTP synthase: BST91_02600.
* Tetrahydrofolate => 5,10-Methylenetetrahydrofolate. 5,10-Methylenetetrahydrofolate + Glycine + H2O <=> Tetrahydrofolate + L-Serine (R00945, EC 2.1.2.1). Catalysed by glycine hydroxymethyltransferase: glyA (BST91_02555).
* 7,8-Dihydroneopterin 3'-triphosphate => 7,8-Dihydroneopterin. 7,8-Dihydroneopterin 3'-triphosphate + 3 H2O <=> 7,8-Dihydroneopterin + 3 Orthophosphate (R04620, EC 3.1.3.1). Catalysed by alkaline phosphatase D: BST91_12300.
* Phylloquinol => Vitamin K1 epoxide. Gla protein + Vitamin K1 epoxide + H2O <=> Gla protein precursor + Phylloquinol + CO2 + Oxygen (R05144, EC 4.1.1.90). Catalysed by vitamin K-dependent gamma-carboxylase: BST91_00125.
* Heme O => Heme A. Heme O + H2O + 2 Acceptor <=> Heme A + 2 Reduced acceptor (R07412, EC 1.17.99.9). Catalysed by heme a synthase: BST91_03395.
* GTP => 7,8-Dihydroneopterin 3'-triphosphate. GTP + H2O <=> 7,8-Dihydroneopterin 3'-triphosphate + Formate (R00424, EC 3.5.4.16). Catalysed by GTP cyclohydrolase IA: BST91_00325.
* 7,8-Dihydroneopterin 3'-triphosphate => 6-Pyruvoyltetrahydropterin. 7,8-Dihydroneopterin 3'-triphosphate <=> 6-Pyruvoyltetrahydropterin + Triphosphate (R04286, EC 4.2.3.12). Catalysed by 6-pyruvoyltetrahydropterin/6-carboxytetrahydropterin synthase: BST91_09150.
* Menaquinol => 2,3-Epoxymenaquinone. 2,3-Epoxymenaquinone + Gla protein + H2O <=> Menaquinol + Gla protein precursor + CO2 + Oxygen (R09991, EC 4.1.1.90). Catalysed by vitamin K-dependent gamma-carboxylase: BST91_00125.
* Enzyme N6-(dihydrolipoyl)lysine <=> Enzyme N6-(lipoyl)lysine. Enzyme N6-(dihydrolipoyl)lysine + NAD+ <=> Enzyme N6-(lipoyl)lysine + NADH + H+ (R07618, EC 1.8.1.4). Catalysed by dihydrolipoyl dehydrogenase: BST91_03895, BST91_08500.
* 3-(4-Hydroxyphenyl)pyruvate => Homogentisate. 3-(4-Hydroxyphenyl)pyruvate + Oxygen <=> Homogentisate + CO2 (R02521, EC 1.13.11.27). Catalysed by 4-hydroxyphenylpyruvate dioxygenase: BST91_12855.

[Modules complete in this genome]
* Coenzyme A biosynthesis, pantothenate => CoA (M00120)
* Heme biosynthesis, plants and bacteria, glutamate => heme (M00121)
* Biotin biosynthesis, pimeloyl-ACP/CoA => biotin (M00123)
* NAD biosynthesis, tryptophan => quinolinate => NAD (M00912)
